One subsystem of AGORA 1.03 Sulfolobus solfataricus P2, a genome-scale metabolic model of Sulfolobus solfataricus P2: 6 reactions and 8 genes.

1. Oxaloacetate Decarboxylase, EC 1.1.1.38, 1.1.1.40, 4.1.1.3
   proton + Oxaloacetate → carbon dioxide + pyruvate  (cytosol)
   Genes: g.637.peg.1966

2. Propanoate:CoA ligase (AMP-forming) irreversible
   ATP + proton + propionate → Propinol adenylate + Diphosphate  (cytosol)
   Genes: g.637.peg.98 or g.637.peg.1200 or g.637.peg.1096 or g.637.peg.448 or g.637.peg.388

3. Propinol Adenylate:Coa Ligase (AMP-Forming) Ec:6.2.1.17 Ec:6.2.1.1
   Propinol adenylate + Coenzyme A ⇌ AMP + proton + Propanoyl-CoA  (cytosol)
   Genes: g.637.peg.388 or g.637.peg.448 or g.637.peg.1096 or g.637.peg.1200 or g.637.peg.98

4. ATP:(R)-Glycerate 3-Phosphotransferase Ec:2.7.1.31
   ATP + D-glycerate → 3-Phospho-D-glycerate + ADP + proton  (cytosol)
   Genes: g.637.peg.2322

5. Isocitrate:NADP+ Oxidoreductase (Decarboxylating) Ec:1.1.1.42
   Isocitrate + Nicotinamide adenine dinucleotide phosphate ⇌ oxalatosuccinate(3-) + proton + Nicotinamide adenine dinucleotide phosphate - reduced  (cytosol)
   Genes: g.637.peg.1864

6. Oxalosuccinate:NADP+ Oxidoreductase (Decarboxylating) Ec:1.1.1.42
   oxalatosuccinate(3-) + proton → 2-Oxoglutarate + carbon dioxide  (cytosol)
   Genes: g.637.peg.1864

Genes: g.637.peg.1966, g.637.peg.1864, g.637.peg.388, g.637.peg.448, g.637.peg.1096, g.637.peg.1200, g.637.peg.98, g.637.peg.2322

Subsystem: Unassigned